Biosynthesis of amino acids - Bordetella bronchiseptica RB50
KEGG pathway bbr01230
Organism: Bordetella bronchiseptica RB50 (Prokaryotes > Bacteria > Betaproteobacteria > Bordetella)
Derived from the reference map by orthology, which does not show that the pathway is active here.
Class: Pathway map

## Valine/isoleucine biosynthesis, pyruvate => valine / 2-oxobutanoate => isoleucine (module M00019, complete in this genome)
1. Pyruvate => (S)-2-Acetolactate. (S)-2-Acetolactate + CO2 <=> 2 Pyruvate (R00226, EC 2.2.1.6). Catalysed by acetolactate synthase I/II/III large subunit: BB0337, ilvB (BB0349), BB0743, BB0923, BB1215, BB1424, ilvG (BB1427), ilvG (BB2649), ilvB (BB3134), BB3822, ilvI (BB3887), BB4967; acetolactate synthase I/III small subunit: ilvH (BB3886).
2. (S)-2-Acetolactate <=> 3-Hydroxy-3-methyl-2-oxobutanoic acid (R05071, EC 1.1.1.86). Catalysed by ketol-acid reductoisomerase: ilvC (BB3885).
3. 3-Hydroxy-3-methyl-2-oxobutanoic acid => (R)-2,3-Dihydroxy-3-methylbutanoate. (R)-2,3-Dihydroxy-3-methylbutanoate + NADP+ <=> 3-Hydroxy-3-methyl-2-oxobutanoic acid + NADPH + H+ (R04440, EC 1.1.1.86). Catalysed by ketol-acid reductoisomerase: ilvC.
- Alternative to steps 2-3: (S)-2-Acetolactate => (R)-2,3-Dihydroxy-3-methylbutanoate. (R)-2,3-Dihydroxy-3-methylbutanoate + NADP+ <=> (S)-2-Acetolactate + NADPH + H+ (R04439, EC 1.1.1.86). Catalysed by ketol-acid reductoisomerase: ilvC.
4. (R)-2,3-Dihydroxy-3-methylbutanoate => 3-Methyl-2-oxobutanoic acid. (R)-2,3-Dihydroxy-3-methylbutanoate <=> 3-Methyl-2-oxobutanoic acid + H2O (R04441, EC 4.2.1.9). Catalysed by dihydroxy-acid dehydratase: ilvD (BB0431), ilvD (BB2446), ilvD (BB4216).
5. 3-Methyl-2-oxobutanoic acid <=> L-Valine. L-Valine + 2-Oxoglutarate <=> 3-Methyl-2-oxobutanoic acid + L-Glutamate (R01214, EC 2.6.1.42). Catalysed by branched-chain amino acid aminotransferase: BB3792, ilvE (BB3986).
6. New starting compound: 2-Oxobutanoate => (S)-2-Aceto-2-hydroxybutanoate. Pyruvate + 2-Oxobutanoate <=> (S)-2-Aceto-2-hydroxybutanoate + CO2 (R08648, EC 2.2.1.6). Catalysed by acetolactate synthase I/II/III large subunit: BB0337, ilvB, BB0743, BB0923, BB1215, BB1424, ilvG, BB3822, ilvI, BB4967; acetolactate synthase I/III small subunit: ilvH.
7. (S)-2-Aceto-2-hydroxybutanoate <=> (R)-3-Hydroxy-3-methyl-2-oxopentanoate (R05069, EC 1.1.1.86). Catalysed by ketol-acid reductoisomerase: ilvC.
8. (R)-3-Hydroxy-3-methyl-2-oxopentanoate => (R)-2,3-Dihydroxy-3-methylpentanoate. (R)-2,3-Dihydroxy-3-methylpentanoate + NADP+ <=> (R)-3-Hydroxy-3-methyl-2-oxopentanoate + NADPH + H+ (R05068, EC 1.1.1.86). Catalysed by ketol-acid reductoisomerase: ilvC.
9. (R)-2,3-Dihydroxy-3-methylpentanoate => (S)-3-Methyl-2-oxopentanoic acid. (R)-2,3-Dihydroxy-3-methylpentanoate <=> (S)-3-Methyl-2-oxopentanoic acid + H2O (R05070, EC 4.2.1.9). Catalysed by dihydroxy-acid dehydratase: ilvD.
10. (S)-3-Methyl-2-oxopentanoic acid <=> L-Isoleucine. L-Isoleucine + 2-Oxoglutarate <=> (S)-3-Methyl-2-oxopentanoic acid + L-Glutamate (R02199, EC 2.6.1.42). Catalysed by branched-chain amino acid aminotransferase: BB3792, ilvE.

## Lysine biosynthesis, succinyl-DAP pathway, aspartate => lysine (module M00016, complete in this genome)
1. L-Aspartate => 4-Phospho-L-aspartate. ATP + L-Aspartate <=> ADP + 4-Phospho-L-aspartate (R00480, EC 2.7.2.4). Catalysed by aspartate kinase: ask (BB1739).
2. 4-Phospho-L-aspartate => L-Aspartate 4-semialdehyde. L-Aspartate 4-semialdehyde + Orthophosphate + NADP+ <=> 4-Phospho-L-aspartate + NADPH + H+ (R02291, EC 1.2.1.11). Catalysed by aspartate-semialdehyde dehydrogenase: asd (BB2133).
3. L-Aspartate 4-semialdehyde => (2S,4S)-4-Hydroxy-2,3,4,5-tetrahydrodipicolinate. L-Aspartate 4-semialdehyde + Pyruvate <=> (2S,4S)-4-Hydroxy-2,3,4,5-tetrahydrodipicolinate + H2O (R10147, EC 4.3.3.7). Catalysed by 4-hydroxy-tetrahydrodipicolinate synthase: BB0102, dapA (BB0686), dapA (BB1108), dapA (BB1656), BB3070, BB4720.
4. (2S,4S)-4-Hydroxy-2,3,4,5-tetrahydrodipicolinate => 2,3,4,5-Tetrahydrodipicolinate. 2,3,4,5-Tetrahydrodipicolinate + NAD+ + H2O <=> (2S,4S)-4-Hydroxy-2,3,4,5-tetrahydrodipicolinate + NADH + H+ (R04198, EC 1.17.1.8). Catalysed by 4-hydroxy-tetrahydrodipicolinate reductase: dapB (BB3944). Alternatively: 2,3,4,5-Tetrahydrodipicolinate + NADP+ + H2O <=> (2S,4S)-4-Hydroxy-2,3,4,5-tetrahydrodipicolinate + NADPH + H+ (R04199, EC 1.17.1.8). Catalysed by 4-hydroxy-tetrahydrodipicolinate reductase: dapB.
5. 2,3,4,5-Tetrahydrodipicolinate => N-Succinyl-2-L-amino-6-oxoheptanedioate. Succinyl-CoA + 2,3,4,5-Tetrahydrodipicolinate + H2O <=> CoA + N-Succinyl-2-L-amino-6-oxoheptanedioate (R04365, EC 2.3.1.117). Catalysed by 2,3,4,5-tetrahydropyridine-2,6-dicarboxylate N-succinyltransferase: dapD (BB2183).
6. N-Succinyl-2-L-amino-6-oxoheptanedioate => N-Succinyl-LL-2,6-diaminoheptanedioate. N-Succinyl-LL-2,6-diaminoheptanedioate + 2-Oxoglutarate <=> N-Succinyl-2-L-amino-6-oxoheptanedioate + L-Glutamate (R04475, EC 2.6.1.17). Catalysed by acetylornithine/N-succinyldiaminopimelate aminotransferase: argD (BB1988), argM (BB4951); N-succinyldiaminopimelate aminotransferase: dapC (BB2184).
7. N-Succinyl-LL-2,6-diaminoheptanedioate => LL-2,6-Diaminoheptanedioate. N-Succinyl-LL-2,6-diaminoheptanedioate + H2O <=> Succinate + LL-2,6-Diaminoheptanedioate (R02734, EC 3.5.1.18). Catalysed by succinyl-diaminopimelate desuccinylase: dapE (BB2182), BB2360.
8. LL-2,6-Diaminoheptanedioate <=> meso-2,6-Diaminoheptanedioate (R02735, EC 5.1.1.7). Catalysed by diaminopimelate epimerase: dapF (BB0192).
9. meso-2,6-Diaminoheptanedioate => L-Lysine. meso-2,6-Diaminoheptanedioate <=> L-Lysine + CO2 (R00451, EC 4.1.1.20). Catalysed by diaminopimelate decarboxylase: lysA (BB0068).

## Histidine biosynthesis, PRPP => histidine (module M00026, complete in this genome)
1. 5-Phospho-alpha-D-ribose 1-diphosphate => 1-(5-Phospho-D-ribosyl)-ATP. 1-(5-Phospho-D-ribosyl)-ATP + Diphosphate <=> ATP + 5-Phospho-alpha-D-ribose 1-diphosphate (R01071, EC 2.4.2.17). Catalysed by ATP phosphoribosyltransferase: hisG (BB4853); ATP phosphoribosyltransferase regulatory subunit: BB3166.
2. 1-(5-Phospho-D-ribosyl)-ATP => Phosphoribosyl-AMP. 1-(5-Phospho-D-ribosyl)-ATP + H2O <=> Phosphoribosyl-AMP + Diphosphate (R04035, EC 3.6.1.31). Catalysed by phosphoribosyl-ATP pyrophosphohydrolase: hisE (BB4861).
3. Phosphoribosyl-AMP => 5-(5-Phospho-D-ribosylaminoformimino)-1-(5-phosphoribosyl)-imidazole-4-carboxamide. Phosphoribosyl-AMP + H2O <=> 5-(5-Phospho-D-ribosylaminoformimino)-1-(5-phosphoribosyl)-imidazole-4-carboxamide (R04037, EC 3.5.4.19). Catalysed by phosphoribosyl-AMP cyclohydrolase: hisI (BB4860).
4. 5-(5-Phospho-D-ribosylaminoformimino)-1-(5-phosphoribosyl)-imidazole-4-carboxamide <=> N-(5'-Phospho-D-1'-ribulosylformimino)-5-amino-1-(5''-phospho-D-ribosyl)-4-imidazolecarboxamide (R04640, EC 5.3.1.16). Catalysed by phosphoribosylformimino-5-aminoimidazole carboxamide ribotide isomerase: hisA (BB4858).
5. N-(5'-Phospho-D-1'-ribulosylformimino)-5-amino-1-(5''-phospho-D-ribosyl)-4-imidazolecarboxamide => D-erythro-1-(Imidazol-4-yl)glycerol 3-phosphate. N-(5'-Phospho-D-1'-ribulosylformimino)-5-amino-1-(5''-phospho-D-ribosyl)-4-imidazolecarboxamide + L-Glutamine <=> D-erythro-1-(Imidazol-4-yl)glycerol 3-phosphate + 1-(5'-Phosphoribosyl)-5-amino-4-imidazolecarboxamide + L-Glutamate (R04558, EC 4.3.2.10). Catalysed by imidazole glycerol-phosphate synthase subunit HisF: hisF (BB4859); imidazole glycerol-phosphate synthase subunit HisH: hisH (BB4857).
6. D-erythro-1-(Imidazol-4-yl)glycerol 3-phosphate => 3-(Imidazol-4-yl)-2-oxopropyl phosphate. D-erythro-1-(Imidazol-4-yl)glycerol 3-phosphate <=> 3-(Imidazol-4-yl)-2-oxopropyl phosphate + H2O (R03457, EC 4.2.1.19). Catalysed by imidazoleglycerol-phosphate dehydratase: hisB (BB4856).
7. 3-(Imidazol-4-yl)-2-oxopropyl phosphate => L-Histidinol phosphate. L-Histidinol phosphate + 2-Oxoglutarate <=> 3-(Imidazol-4-yl)-2-oxopropyl phosphate + L-Glutamate (R03243, EC 2.6.1.9). Catalysed by histidinol-phosphate aminotransferase: hisC (BB3171), hisC (BB4855).
8. L-Histidinol phosphate => L-Histidinol. L-Histidinol phosphate + H2O <=> L-Histidinol + Orthophosphate (R03013, EC 3.1.3.15). Catalysed by histidinol-phosphatase: BB4062.
9. L-Histidinol => L-Histidinal. L-Histidinol + NAD+ <=> L-Histidinal + NADH + H+ (R03012, EC 1.1.1.23). Catalysed by histidinol dehydrogenase: hisD (BB4854).
10. L-Histidinal => L-Histidine. L-Histidinal + H2O + NAD+ <=> L-Histidine + NADH + H+ (R01163, EC 1.1.1.23). Catalysed by histidinol dehydrogenase: hisD.

## Shikimate pathway, phosphoenolpyruvate + erythrose-4P => chorismate (module M00022, complete in this genome)
1. Phosphoenolpyruvate + D-Erythrose 4-phosphate => 2-Dehydro-3-deoxy-D-arabino-heptonate 7-phosphate. Phosphoenolpyruvate + D-Erythrose 4-phosphate + H2O <=> 2-Dehydro-3-deoxy-D-arabino-heptonate 7-phosphate + Orthophosphate (R01826, EC 2.5.1.54). Catalysed by 3-deoxy-7-phosphoheptulonate synthase: aroG (BB1935), aroG (BB2422).
2. 2-Dehydro-3-deoxy-D-arabino-heptonate 7-phosphate => 3-Dehydroquinate. 2-Dehydro-3-deoxy-D-arabino-heptonate 7-phosphate <=> 3-Dehydroquinate + Orthophosphate (R03083, EC 4.2.3.4). Catalysed by 3-dehydroquinate synthase: aroB (BB0072).
3. 3-Dehydroquinate => 3-Dehydroshikimate. 3-Dehydroquinate <=> 3-Dehydroshikimate + H2O (R03084, EC 4.2.1.10). Catalysed by 3-dehydroquinate dehydratase II: aroQ (BB4391).
4. 3-Dehydroshikimate => Shikimate. Shikimate + NADP+ <=> 3-Dehydroshikimate + NADPH + H+ (R02413, EC 1.1.1.25). Catalysed by shikimate dehydrogenase: aroE (BB4397).
5. Shikimate => Shikimate 3-phosphate. ATP + Shikimate <=> ADP + Shikimate 3-phosphate (R02412, EC 2.7.1.71). Catalysed by shikimate kinase: aroK (BB0071).
6. Shikimate 3-phosphate => 5-O-(1-Carboxyvinyl)-3-phosphoshikimate. Phosphoenolpyruvate + Shikimate 3-phosphate <=> Orthophosphate + 5-O-(1-Carboxyvinyl)-3-phosphoshikimate (R03460, EC 2.5.1.19). Catalysed by 3-phosphoshikimate 1-carboxyvinyltransferase: aroA (BB3469).
7. 5-O-(1-Carboxyvinyl)-3-phosphoshikimate => Chorismate. 5-O-(1-Carboxyvinyl)-3-phosphoshikimate <=> Chorismate + Orthophosphate (R01714, EC 4.2.3.5). Catalysed by chorismate synthase: aroC (BB2111).

## Tryptophan biosynthesis, chorismate => tryptophan (module M00023, complete in this genome)
1. Chorismate => Anthranilate. Chorismate + Ammonia <=> Anthranilate + Pyruvate + H2O (R00985, EC 4.1.3.27). Catalysed by anthranilate synthase component I: trpE (BB4626); anthranilate synthase component II: trpG (BB4627). Alternatively: Chorismate + L-Glutamine <=> Anthranilate + Pyruvate + L-Glutamate (R00986, EC 4.1.3.27). Catalysed by anthranilate synthase component I: trpE; anthranilate synthase component II: trpG.
2. Anthranilate => N-(5-Phospho-D-ribosyl)anthranilate. N-(5-Phospho-D-ribosyl)anthranilate + Diphosphate <=> Anthranilate + 5-Phospho-alpha-D-ribose 1-diphosphate (R01073, EC 2.4.2.18). Catalysed by anthranilate phosphoribosyltransferase: trpD (BB4628).
3. N-(5-Phospho-D-ribosyl)anthranilate <=> 1-(2-Carboxyphenylamino)-1-deoxy-D-ribulose 5-phosphate (R03509, EC 5.3.1.24). Catalysed by phosphoribosylanthranilate isomerase: trpF (BB2139).
4. 1-(2-Carboxyphenylamino)-1-deoxy-D-ribulose 5-phosphate => Indoleglycerol phosphate. 1-(2-Carboxyphenylamino)-1-deoxy-D-ribulose 5-phosphate <=> Indoleglycerol phosphate + CO2 + H2O (R03508, EC 4.1.1.48). Catalysed by indole-3-glycerol phosphate synthase: trpC (BB4629).
5. Indoleglycerol phosphate => L-Tryptophan. L-Serine + Indoleglycerol phosphate <=> L-Tryptophan + D-Glyceraldehyde 3-phosphate + H2O (R02722, EC 4.2.1.20). Catalysed by tryptophan synthase alpha chain: trpA (BB3773); tryptophan synthase beta chain: trpB (BB3774).

## Ornithine biosynthesis, glutamate => ornithine (module M00028, complete in this genome)
1. L-Glutamate => N-Acetyl-L-glutamate. Acetyl-CoA + L-Glutamate <=> CoA + N-Acetyl-L-glutamate (R00259, EC 2.3.1.1). Catalysed by glutamate N-acetyltransferase / amino-acid N-acetyltransferase: argJ (BB4426).
2. N-Acetyl-L-glutamate => N-Acetyl-L-glutamate 5-phosphate. ATP + N-Acetyl-L-glutamate <=> ADP + N-Acetyl-L-glutamate 5-phosphate (R02649, EC 2.7.2.8). Catalysed by acetylglutamate kinase: argB (BB4520).
3. N-Acetyl-L-glutamate 5-phosphate => N-Acetyl-L-glutamate 5-semialdehyde. N-Acetyl-L-glutamate 5-semialdehyde + Orthophosphate + NADP+ <=> N-Acetyl-L-glutamate 5-phosphate + NADPH + H+ (R03443, EC 1.2.1.38). Catalysed by N-acetyl-gamma-glutamyl-phosphate reductase: argC (BB4355).
4. N-Acetyl-L-glutamate 5-semialdehyde => N-Acetylornithine. N-Acetylornithine + 2-Oxoglutarate <=> N-Acetyl-L-glutamate 5-semialdehyde + L-Glutamate (R02283, EC 2.6.1.11). Catalysed by acetylornithine/N-succinyldiaminopimelate aminotransferase: argD, argM.
5. N-Acetylornithine => L-Ornithine. N-Acetylornithine + H2O <=> Acetate + L-Ornithine (R00669, EC 3.5.1.16). Catalysed by acetylornithine deacetylase: BB3775, BB4791. Alternatively: N-Acetylornithine + L-Glutamate <=> L-Ornithine + N-Acetyl-L-glutamate (R02282, EC 2.3.1.35). Catalysed by glutamate N-acetyltransferase / amino-acid N-acetyltransferase: argJ.

## Glycolysis, core module involving three-carbon compounds (module M00002, complete in this genome)
1. Glycerone phosphate <=> D-Glyceraldehyde 3-phosphate. D-Glyceraldehyde 3-phosphate <=> Glycerone phosphate (R01015, EC 5.3.1.1). Catalysed by triosephosphate isomerase (TIM): tpiA (BB3876).
2. D-Glyceraldehyde 3-phosphate <=> 3-Phospho-D-glyceroyl phosphate. D-Glyceraldehyde 3-phosphate + Orthophosphate + NAD+ <=> 3-Phospho-D-glyceroyl phosphate + NADH + H+ (R01061, EC 1.2.1.12). Catalysed by glyceraldehyde 3-phosphate dehydrogenase (phosphorylating): gap (BB1381).
3. 3-Phospho-D-glyceroyl phosphate <=> 3-Phospho-D-glycerate. ATP + 3-Phospho-D-glycerate <=> ADP + 3-Phospho-D-glyceroyl phosphate (R01512, EC 2.7.2.3). Catalysed by phosphoglycerate kinase: pgk (BB1382).
4. 3-Phospho-D-glycerate <=> 2-Phospho-D-glycerate. 2-Phospho-D-glycerate <=> 3-Phospho-D-glycerate (R01518, EC 5.4.2.11). Catalysed by 2,3-bisphosphoglycerate-dependent phosphoglycerate mutase: gpmA (BB0298); 2,3-bisphosphoglycerate-dependent phosphoglycerate mutase: gpmB (BB1449).
5. 2-Phospho-D-glycerate <=> Phosphoenolpyruvate. 2-Phospho-D-glycerate <=> Phosphoenolpyruvate + H2O (R00658, EC 4.2.1.11). Catalysed by enolase 1/2/3: eno (BB3703).
6. Phosphoenolpyruvate => Pyruvate. ATP + Pyruvate <=> ADP + Phosphoenolpyruvate (R00200, EC 2.7.1.40). Catalysed by pyruvate kinase: pykA (BB4098).

## Threonine biosynthesis, aspartate => homoserine => threonine (module M00018, complete in this genome)
1. L-Aspartate => 4-Phospho-L-aspartate. Reaction R00480 (ask), as in step 1 of module M00016.
2. 4-Phospho-L-aspartate => L-Aspartate 4-semialdehyde. Reaction R02291 (asd), as in step 2 of module M00016.
3. L-Aspartate 4-semialdehyde => L-Homoserine. L-Homoserine + NAD+ <=> L-Aspartate 4-semialdehyde + NADH + H+ (R01773, EC 1.1.1.3). Catalysed by homoserine dehydrogenase: BB1926. Alternatively: L-Homoserine + NADP+ <=> L-Aspartate 4-semialdehyde + NADPH + H+ (R01775, EC 1.1.1.3). Catalysed by homoserine dehydrogenase: BB1926.
4. L-Homoserine => O-Phospho-L-homoserine. ATP + L-Homoserine <=> ADP + O-Phospho-L-homoserine (R01771, EC 2.7.1.39). Catalysed by homoserine kinase type II: thrB (BB2102).
5. O-Phospho-L-homoserine => L-Threonine. O-Phospho-L-homoserine + H2O <=> L-Threonine + Orthophosphate (R01466, EC 4.2.3.1). Catalysed by threonine synthase: thrC (BB1927), BB3742.

## Pentose phosphate pathway, non-oxidative phase, fructose-6P => ribose-5P (module M00007, complete in this genome)
1. D-Fructose 6-phosphate + D-Glyceraldehyde 3-phosphate <=> D-Erythrose 4-phosphate + D-Xylulose 5-phosphate (R01067, EC 2.2.1.1). Catalysed by transketolase: tktA (BB1380).
2. D-Erythrose 4-phosphate + D-Fructose 6-phosphate <=> Sedoheptulose 7-phosphate + D-Glyceraldehyde 3-phosphate. Sedoheptulose 7-phosphate + D-Glyceraldehyde 3-phosphate <=> D-Erythrose 4-phosphate + D-Fructose 6-phosphate (R08575, EC 2.2.1.2). Catalysed by transaldolase: talB (BB1445).
3. Sedoheptulose 7-phosphate + D-Glyceraldehyde 3-phosphate <=> D-Ribose 5-phosphate + D-Xylulose 5-phosphate (R01641, EC 2.2.1.1). Catalysed by transketolase: tktA.
4. D-Xylulose 5-phosphate <=> D-Ribulose 5-phosphate. D-Ribulose 5-phosphate <=> D-Xylulose 5-phosphate (R01529, EC 5.1.3.1). Catalysed by ribulose-phosphate 3-epimerase: rpe (BB4624).
5. D-Ribulose 5-phosphate <=> D-Ribose 5-phosphate. D-Ribose 5-phosphate <=> D-Ribulose 5-phosphate (R01056, EC 5.3.1.6). Catalysed by ribose 5-phosphate isomerase A: rpiA (BB3408).

## Serine biosynthesis, glycerate-3P => serine (module M00020, complete in this genome)
1. 3-Phospho-D-glycerate <=> 3-Phosphonooxypyruvate. 3-Phospho-D-glycerate + NAD+ <=> 3-Phosphonooxypyruvate + NADH + H+ (R01513, EC 1.1.1.95). Catalysed by D-3-phosphoglycerate dehydrogenase / 2-oxoglutarate reductase: BB1529, serA (BB4474), BB4731.
2. 3-Phosphonooxypyruvate <=> O-Phospho-L-serine. O-Phospho-L-serine + 2-Oxoglutarate <=> 3-Phosphonooxypyruvate + L-Glutamate (R04173, EC 2.6.1.52). Catalysed by phosphoserine aminotransferase: serC (BB3472).
3. O-Phospho-L-serine => L-Serine. O-Phospho-L-serine + H2O <=> L-Serine + Orthophosphate (R00582, EC 3.1.3.3). Catalysed by phosphoserine phosphatase: serB (BB3819).

## Phenylalanine biosynthesis, chorismate => phenylpyruvate => phenylalanine (module M00024, complete in this genome)
1. Chorismate <=> Prephenate (R01715, EC 5.4.99.5). Catalysed by chorismate mutase / prephenate dehydratase: pheA (BB3471).
2. Prephenate => Phenylpyruvate. Prephenate <=> Phenylpyruvate + H2O + CO2 (R01373, EC 4.2.1.51). Catalysed by chorismate mutase / prephenate dehydratase: pheA.
3. Phenylpyruvate => L-Phenylalanine. L-Phenylalanine + 2-Oxoglutarate <=> Phenylpyruvate + L-Glutamate (R00694, EC 2.6.1.1, 2.6.1.57, 2.6.1.9). Catalysed by aspartate aminotransferase: aatB (BB0687), aatB (BB1045), aspC (BB3306), BB3570, aatA (BB4722); histidinol-phosphate aminotransferase: hisC; aromatic-amino-acid transaminase: tyrB (BB1182), tyrB (BB2272).

## Tyrosine biosynthesis, chorismate => HPP => tyrosine (module M00025, complete in this genome)
1. Chorismate => Prephenate. Reaction R01715 (pheA), as in step 1 of module M00024.
2. Prephenate => 3-(4-Hydroxyphenyl)pyruvate. Prephenate + NAD+ <=> 3-(4-Hydroxyphenyl)pyruvate + CO2 + NADH + H+ (R01728, EC 1.3.1.12). Catalysed by prephenate dehydrogenase: tyrA (BB3470).
3. 3-(4-Hydroxyphenyl)pyruvate => L-Tyrosine. L-Tyrosine + 2-Oxoglutarate <=> 3-(4-Hydroxyphenyl)pyruvate + L-Glutamate (R00734, EC 2.6.1.1, 2.6.1.57, 2.6.1.9). Catalysed by aspartate aminotransferase: aatB, aspC, BB3570, aatA; histidinol-phosphate aminotransferase: hisC; aromatic-amino-acid transaminase: tyrB.

## Citrate cycle, first carbon oxidation, oxaloacetate => 2-oxoglutarate (module M00010, complete in this genome)
1. Oxaloacetate + Acetyl-CoA => Citrate. Citrate + CoA <=> Acetyl-CoA + H2O + Oxaloacetate (R00351, EC 2.3.3.1, 2.3.3.5). Catalysed by citrate synthase: BB2822, gltA (BB3677); 2-methylcitrate synthase: prpC (BB3686).
2. Citrate => Isocitrate. Citrate <=> cis-Aconitate + H2O (R01325, EC 4.2.1.3). Catalysed by aconitate hydratase: acnA (BB1342), acnA (BB1844); aconitate hydratase 2 / 2-methylisocitrate dehydratase: acnB (BB1850). Then: Isocitrate <=> cis-Aconitate + H2O (R01900, EC 4.2.1.3). Catalysed by aconitate hydratase: acnA; aconitate hydratase 2 / 2-methylisocitrate dehydratase: acnB. Alternatively: Citrate <=> Isocitrate (R01324, EC 4.2.1.3). Catalysed by aconitate hydratase: acnA; aconitate hydratase 2 / 2-methylisocitrate dehydratase: acnB.
3. Isocitrate => 2-Oxoglutarate. Isocitrate + NADP+ <=> Oxalosuccinate + NADPH + H+ (R01899, EC 1.1.1.42). Catalysed by isocitrate dehydrogenase: icd (BB3924). Then: Oxalosuccinate <=> 2-Oxoglutarate + CO2 (R00268, EC 1.1.1.42). Catalysed by isocitrate dehydrogenase: icd. Alternatively: Isocitrate + NADP+ <=> 2-Oxoglutarate + CO2 + NADPH + H+ (R00267, EC 1.1.1.42). Catalysed by isocitrate dehydrogenase: icd.

## Proline biosynthesis, glutamate => proline (module M00015, complete in this genome)
1. L-Glutamate => L-Glutamyl 5-phosphate. ATP + L-Glutamate <=> ADP + L-Glutamyl 5-phosphate (R00239, EC 2.7.2.11). Catalysed by glutamate 5-kinase: proB (BB0311).
2. L-Glutamyl 5-phosphate => L-Glutamate 5-semialdehyde. L-Glutamate 5-semialdehyde + Orthophosphate + NADP+ <=> L-Glutamyl 5-phosphate + NADPH + H+ (R03313, EC 1.2.1.41). Catalysed by glutamate-5-semialdehyde dehydrogenase: proA (BB3380).
3. L-Glutamate 5-semialdehyde => (S)-1-Pyrroline-5-carboxylate. L-Glutamate 5-semialdehyde <=> (S)-1-Pyrroline-5-carboxylate + H2O (R03314). Non-enzymatic.
4. (S)-1-Pyrroline-5-carboxylate => L-Proline. L-Proline + NADP+ <=> (S)-1-Pyrroline-5-carboxylate + NADPH + H+ (R01251, EC 1.5.1.2). Catalysed by pyrroline-5-carboxylate reductase: proC (BB2376), proC (BB2911).

## Arginine biosynthesis, ornithine => arginine (module M00844, complete in this genome)
1. Carbamoyl phosphate + L-Ornithine => L-Citrulline. Carbamoyl phosphate + L-Ornithine <=> Orthophosphate + L-Citrulline (R01398, EC 2.1.3.3). Catalysed by ornithine carbamoyltransferase: argF (BB1987).
2. L-Citrulline + L-Aspartate => N-(L-Arginino)succinate. ATP + L-Citrulline + L-Aspartate <=> AMP + Diphosphate + N-(L-Arginino)succinate (R01954, EC 6.3.4.5). Catalysed by argininosuccinate synthase: argG (BB1986).
3. N-(L-Arginino)succinate => L-Arginine + Fumarate. N-(L-Arginino)succinate <=> Fumarate + L-Arginine (R01086, EC 4.3.2.1). Catalysed by argininosuccinate lyase: argH (BB2507), argH (BB3869).

## Methionine biosynthesis, aspartate => homoserine => methionine (module M00017, partly present)
1. L-Aspartate => 4-Phospho-L-aspartate. Reaction R00480 (ask), as in step 1 of module M00016.
2. 4-Phospho-L-aspartate => L-Aspartate 4-semialdehyde. Reaction R02291 (asd), as in step 2 of module M00016.
3. L-Aspartate 4-semialdehyde => L-Homoserine. Reaction R01773 (BB1926), as in step 3 of module M00018. Alternatively: Reaction R01775 (BB1926), as in step 3 of module M00018.
4. L-Homoserine => O-Succinyl-L-homoserine. Succinyl-CoA + L-Homoserine <=> CoA + O-Succinyl-L-homoserine (R01777, EC 2.3.1.46). Catalysed by homoserine O-acetyltransferase/O-succinyltransferase: metX (BB4554).
5. O-Succinyl-L-homoserine => L-Cystathionine. Reaction R03260. No gene is listed for this step.
6. From the product of step 3: L-Homoserine => O-Phospho-L-homoserine. Reaction R01771 (thrB), as in step 4 of module M00018.
7. O-Phospho-L-homoserine => L-Cystathionine. Reaction R13363. No gene is listed for this step.
8. L-Cystathionine => L-Homocysteine. L-Cystathionine + H2O <=> L-Homocysteine + Ammonia + Pyruvate (R01286, EC 4.4.1.13). Catalysed by cysteine-S-conjugate beta-lyase: metC (BB0678), metC (BB1542), metC (BB3865), metC (BB4941).
9. L-Homocysteine => L-Methionine. 5-Methyltetrahydrofolate + L-Homocysteine <=> Tetrahydrofolate + L-Methionine (R00946, EC 2.1.1.13). Catalysed by 5-methyltetrahydrofolate--homocysteine methyltransferase: metH (BB4456). Alternatively: 5-Methyltetrahydropteroyltri-L-glutamate + L-Homocysteine <=> Tetrahydropteroyltri-L-glutamate + L-Methionine (R04405, EC 2.1.1.14). Catalysed by 5-methyltetrahydropteroyltriglutamate--homocysteine methyltransferase: metE (BB2079).

## Isoleucine biosynthesis, pyruvate => 2-oxobutanoate (module M00535, partly present)
1. Pyruvate => (R)-2-Methylmalate. Reaction R07399. No gene is listed for this step.
2. (R)-2-Methylmalate => 2-Methylmaleate. (R)-2-Methylmalate <=> 2-Methylmaleate + H2O (R03896, EC 4.2.1.35). Catalysed by 3-isopropylmalate/(R)-2-methylmalate dehydratase large subunit: BB0566, leuC (BB1016), leuC (BB2130), leuC (BB2817), BB4085; 3-isopropylmalate/(R)-2-methylmalate dehydratase small subunit: BB0565, leuD (BB1015), leuD (BB2131), leuD (BB2818), BB4086.
3. 2-Methylmaleate => D-erythro-3-Methylmalate. 2-Methylmaleate + H2O <=> D-erythro-3-Methylmalate (R03898, EC 4.2.1.35). Catalysed by 3-isopropylmalate/(R)-2-methylmalate dehydratase large subunit: BB0566, leuC, BB4085; 3-isopropylmalate/(R)-2-methylmalate dehydratase small subunit: BB0565, leuD, BB4086.
4. D-erythro-3-Methylmalate => 2-Oxobutanoate. 2-Oxobutanoate + CO2 + NADH + H+ <=> D-erythro-3-Methylmalate + NAD+ (R00994, EC 1.1.1.85). Catalysed by 3-isopropylmalate dehydrogenase: leuB (BB1014), leuB (BB2132).

## Further reactions
- N-Acetyl-L-citrulline => L-Citrulline. N-Acetyl-L-citrulline + H2O <=> Acetate + L-Citrulline (R09107, EC 3.5.1.16). Catalysed by acetylornithine deacetylase: BB3775, BB4791.
- L-Threonine => 2-Oxobutanoate. L-Threonine <=> 2-Oxobutanoate + Ammonia (R00996, EC 4.3.1.19). Catalysed by threonine dehydratase: ilvA (BB1268), BB1313, tdcB (BB3879), ilvA (BB4489).
- L-Methionine => S-Adenosyl-L-methionine. Orthophosphate + Diphosphate + S-Adenosyl-L-methionine <=> ATP + L-Methionine + H2O (R00177, EC 2.5.1.6). Catalysed by S-adenosylmethionine synthetase: metK (BB0195).
- S-Adenosyl-L-homocysteine => S-Ribosyl-L-homocysteine. S-Adenosyl-L-homocysteine + H2O <=> S-Ribosyl-L-homocysteine + Adenine (R00194, EC 3.2.2.9). Catalysed by adenosylhomocysteine nucleosidase: BB0212.
- L-Arginine => L-Ornithine + Urea. L-Arginine + H2O <=> L-Ornithine + Urea (R00551, EC 3.5.3.1). Catalysed by arginase: BB0835.
- D-Fructose 1,6-bisphosphate <=> D-Glyceraldehyde 3-phosphate. D-Fructose 1,6-bisphosphate <=> Glycerone phosphate + D-Glyceraldehyde 3-phosphate (R01068, EC 4.1.2.13). Catalysed by fructose-bisphosphate aldolase, class II: fba (BB1408).
- Prephenate => L-Arogenate. Oxaloacetate + L-Arogenate <=> L-Aspartate + Prephenate (R01731, EC 2.6.1.57). Catalysed by aromatic-amino-acid transaminase: tyrB.
- L-Arogenate => L-Phenylalanine. L-Arogenate <=> L-Phenylalanine + H2O + CO2 (R00691, EC 4.2.1.51). Catalysed by chorismate mutase / prephenate dehydratase: pheA.
- L-Serine => O-Acetyl-L-serine. L-Serine + Acetyl-CoA <=> O-Acetyl-L-serine + CoA (R00586, EC 2.3.1.30). Catalysed by serine O-acetyltransferase: srpH (BB1802).
- D-Ribose 5-phosphate => 5-Phospho-alpha-D-ribose 1-diphosphate. ATP + D-Ribose 5-phosphate <=> AMP + 5-Phospho-alpha-D-ribose 1-diphosphate (R01049, EC 2.7.6.1). Catalysed by ribose-phosphate pyrophosphokinase: prsA (BB0901).
- L-Aspartate 4-semialdehyde => L-2,4-Diaminobutanoate. L-Glutamate + L-Aspartate 4-semialdehyde <=> 2-Oxoglutarate + L-2,4-Diaminobutanoate (R06977, EC 2.6.1.76). Catalysed by diaminobutyrate-2-oxoglutarate transaminase: ectB (BB3219).
- Pyruvate => Oxaloacetate. ATP + Pyruvate + HCO3- <=> ADP + Orthophosphate + Oxaloacetate (R00344, EC 6.4.1.1). Catalysed by pyruvate carboxylase: BB0610.
- 3-Methyl-2-oxobutanoic acid => alpha-Isopropylmalate. alpha-Isopropylmalate + CoA <=> Acetyl-CoA + 3-Methyl-2-oxobutanoic acid + H2O (R01213, EC 2.3.3.13). Catalysed by 2-isopropylmalate synthase: leuA (BB0429), leuA (BB4924).
- alpha-Isopropylmalate => (2R,3S)-3-Isopropylmalate. (2R,3S)-3-Isopropylmalate <=> alpha-Isopropylmalate (R10170, EC 4.2.1.33). Catalysed by 3-isopropylmalate/(R)-2-methylmalate dehydratase large subunit: BB0566, leuC, BB4085; 3-isopropylmalate/(R)-2-methylmalate dehydratase small subunit: BB0565, leuD, BB4086.
- (2R,3S)-3-Isopropylmalate => 4-Methyl-2-oxopentanoate. (2R,3S)-3-Isopropylmalate + NAD+ <=> 4-Methyl-2-oxopentanoate + CO2 + NADH + H+ (R10052, EC 1.1.1.85). Catalysed by 3-isopropylmalate dehydrogenase: leuB.
- L-Aspartate <=> Oxaloacetate. L-Aspartate + 2-Oxoglutarate <=> Oxaloacetate + L-Glutamate (R00355, EC 2.6.1.1). Catalysed by aspartate aminotransferase: aatB, aspC, BB3570, aatA.
- L-Aspartate => L-Asparagine. ATP + L-Aspartate + L-Glutamine + H2O <=> AMP + Diphosphate + L-Asparagine + L-Glutamate (R00578, EC 6.3.5.4). Catalysed by asparagine synthase (glutamine-hydrolysing): BB0123, wbmI (BB0136), wbmC (BB0142), BB0880.
- L-Glutamate => L-Glutamine. ATP + L-Glutamate + Ammonia <=> ADP + Orthophosphate + L-Glutamine (R00253, EC 6.3.1.2). Catalysed by glutamine synthetase: glnA (BB2954).
- L-Glutamine => L-Glutamate. 2 L-Glutamate + NADP+ <=> L-Glutamine + 2-Oxoglutarate + NADPH + H+ (R00114, EC 1.4.1.13). Catalysed by glutamate synthase (NADPH) large chain: gltB (BB4840); glutamate synthase (NADPH) small chain: BB4841.
- L-Threonine <=> Glycine. L-Threonine <=> Glycine + Acetaldehyde (R00751, EC 4.1.2.48). Catalysed by threonine aldolase: ltaE (BB3723).
- Glycine <=> L-Serine. 5,10-Methylenetetrahydrofolate + Glycine + H2O <=> Tetrahydrofolate + L-Serine (R00945, EC 2.1.2.1). Catalysed by glycine hydroxymethyltransferase: glyA (BB0708), glyA (BB4348).
- L-Serine => Pyruvate. L-Serine <=> Pyruvate + Ammonia (R00220, EC 4.3.1.17, 4.3.1.19). Catalysed by L-serine dehydratase: sdaA (BB3235); threonine dehydratase: ilvA, BB1313, tdcB.
- (S)-1-Pyrroline-5-carboxylate => L-Proline. L-Proline + NAD+ <=> (S)-1-Pyrroline-5-carboxylate + NADH + H+ (R01248, EC 1.5.1.2). Catalysed by pyrroline-5-carboxylate reductase: proC.
- O-Acetyl-L-serine => S-Sulfo-L-cysteine. O-Acetyl-L-serine + Thiosulfate <=> S-Sulfo-L-cysteine + Acetate (R03132, EC 2.5.1.144). Catalysed by S-sulfo-L-cysteine synthase (O-acetyl-L-serine-dependent): cysM (BB3460).
- L-Histidinol => L-Histidine. L-Histidinol + 2 NAD+ + H2O <=> L-Histidine + 2 NADH + 2 H+ (R01158, EC 1.1.1.23). Catalysed by histidinol dehydrogenase: hisD.
- L-Leucine <=> 4-Methyl-2-oxopentanoate. L-Leucine + 2-Oxoglutarate <=> 4-Methyl-2-oxopentanoate + L-Glutamate (R01090, EC 2.6.1.42). Catalysed by branched-chain amino acid aminotransferase: BB3792, ilvE.

## Modules complete in this genome
- Valine/isoleucine biosynthesis, pyruvate => valine / 2-oxobutanoate => isoleucine (M00019)
- Serine biosynthesis, glycerate-3P => serine (M00020)
- Shikimate pathway, phosphoenolpyruvate + erythrose-4P => chorismate (M00022)
- Tryptophan biosynthesis, chorismate => tryptophan (M00023)
- Phenylalanine biosynthesis, chorismate => phenylpyruvate => phenylalanine (M00024)
- Tyrosine biosynthesis, chorismate => HPP => tyrosine (M00025)
- Histidine biosynthesis, PRPP => histidine (M00026)
- Ornithine biosynthesis, glutamate => ornithine (M00028)
- Ectoine biosynthesis, aspartate => ectoine (M00033)
- Citrate cycle, first carbon oxidation, oxaloacetate => 2-oxoglutarate (M00010)
- Glycolysis, core module involving three-carbon compounds (M00002)
- PRPP biosynthesis, ribose-5P => PRPP (M00005)
- Pentose phosphate pathway, non-oxidative phase, fructose-6P => ribose-5P (M00007)
- Proline biosynthesis, glutamate => proline (M00015)
- Lysine biosynthesis, succinyl-DAP pathway, aspartate => lysine (M00016)
- Threonine biosynthesis, aspartate => homoserine => threonine (M00018)
- Isoleucine biosynthesis, threonine => 2-oxobutanoate => isoleucine (M00570)
- Leucine biosynthesis, 2-oxoisovalerate => 2-oxoisocaproate (M00432)
- Arginine biosynthesis, ornithine => arginine (M00844)
